Transport in Enterococcus durans
Subsystem of 53345.74 (emmamglass/Bacterial_Pathogens_GENRE_Database), a genome-scale metabolic model of Enterococcus durans. It holds 38 reactions.
The model file names no subsystems; reactions are grouped by the subsystem or pathway that their identifiers have in BiGG, VMH, KEGG or MetaCyc, so a group may be only a fragment of its pathway.

1. manganese (Mn+2) transport out via proton antiport (periplasm) (rxn08946_c)
   Mn2+ [extracellular] + H+ [extracellular] <=> Mn2+ [cytosol] + H+ [cytosol]

2. magnesium (Mg+2) transport in/out via proton antiport (periplasm) (rxn08921_c)
   Mg [extracellular] + 2 H+ [extracellular] <=> 2 H+ [cytosol] + Mg [cytosol]

3. 3-methyl-2-oxobutanoate transport, diffusion, mitochondrial (rxn09799_c)
   3-Methyl-2-oxobutanoate [extracellular] <=> 3-Methyl-2-oxobutanoate [cytosol]

4. Light_rxn_2 (rxn31585_c)
   3 Phosphate [extracellular] + 3 ADP [cytosol] + 14 H+ [extracellular] <=> 3 H2O [cytosol] + 3 ATP [cytosol] + 11 H+ [cytosol]

5. O2 Transport (Diffusion), Nucleus (rxn34543_c)
   O2 [extracellular] <=> O2 [cytosol]

6. ADP:ATP exchange (rxn45866_c)
   Phosphate [extracellular] <=> ATP [cytosol] + ADP [cytosol] + Phosphate [cytosol]

7. calcium transport in/out via proton antiporter (rxn05514_c), EC 2.A.19.-.-
   Ca2+ [extracellular] + H+ [extracellular] <=> Ca2+ [cytosol] + H+ [cytosol]

8. Nitrite Reductase (rxn13734_c), EC 1.7.2.2
   Nitrite [extracellular] + 3 methymenaquinol 7 [extracellular] + H+ [extracellular] <=> 3 methylmenaquinone 7 [cytosol] + 2 H2O [cytosol] + NH3 [cytosol]

9. Co(III) Reductase: S. oneidensis (rxn13679_c)
   2 Co3+ [extracellular] + methymenaquinol 7 [extracellular] <=> 2 H+ [cytosol] + 2 Co2+ [cytosol] + methylmenaquinone 7 [cytosol]

10. cobalt (Co+2) transport out via proton antiport (periplasm) (rxn08240_c)
   H+ [extracellular] + Co2+ [extracellular] <=> H+ [cytosol] + Co2+ [cytosol]

11. Nadh Transport, Glyoxysome (rxn34247_c)
   H+ [extracellular] <=> NADH [cytosol] + H+ [cytosol]

12. 3Mop Reversible Trasport (rxn11317_c)
   3MOP [extracellular] <=> 3MOP [cytosol]

13. electrogenic potassium:proton antiport (rxn41398_c)
   2 H+ [extracellular] + K+ [extracellular] <=> 2 H+ [cytosol] + K+ [cytosol]

14. Trans-Rxnbwi-115401.Ce.Maizeexp.Oh_Oh (rxn05319_c)
   H2O [extracellular] <=> H2O [cytosol]

15. Ferric Iron Updtake (Oxidizing), Plasma Membrane (rxn34424_c)
   O2 [extracellular] + 4 H+ [extracellular] + 4 Fe2+ [extracellular] <=> 2 H2O [cytosol] + 4 fe3 [cytosol]

16. Cotransport of L-histidine and H+ (rxn44825_c)
   2 H+ [extracellular] + 2 L-Histidine [extracellular] <=> 2 H+ [cytosol] + 2 L-Histidine [cytosol]

17. rxn11327 (rxn11327_c)
   Histidine [extracellular] + H+ [extracellular] <=> H+ [cytosol] + L-Histidine [cytosol]

18. Mitochondrial thiamine pyrophosphate carrier 1 (rxn13096_c)
   TPP [extracellular] <=> TPP [cytosol]

19. Transport of dethiobiotin, mitochondrial (rxn13121_c)
   Dethiobiotin [extracellular] <=> Dethiobiotin [cytosol]

20. Trans-Rxnbwi-115637.Ce.Maizeexp.Tyr_Tyr (rxn05301_c), EC 2.A.3.1.-
   L-Tyrosine [extracellular] + H+ [extracellular] <=> H+ [cytosol] + L-Tyrosine [cytosol]

21. L-Valine Transport In Via Sodium Symport (rxn05242_c)
   L-Valine [extracellular] + Na+ [extracellular] <=> L-Valine [cytosol] + Na+ [cytosol]

22. Cotransport of L-cysteine and H+ (rxn47074_c)
   2 H+ [extracellular] + 2 L-Cysteine [extracellular] <=> 2 H+ [cytosol] + 2 L-Cysteine [cytosol]

23. tryptophan uptake (rxn05222_c)
   L-Tryptophan [extracellular] <=> L-Tryptophan [cytosol]

24. Asparagine/Na+ symporter (rxn34491_c)
   L-Asparagine [extracellular] + Na+ [extracellular] <=> L-Asparagine [cytosol] + Na+ [cytosol]

25. Cotransport of L-leucine and H+ (rxn46214_c)
   2 H+ [extracellular] + 2 L-Leucine [extracellular] <=> 2 H+ [cytosol] + 2 L-Leucine [cytosol]

26. D-glucose transport via PEP:Pyr PTS (periplasm) (rxn08612_c)
   D-Glucose [extracellular] + Phosphoenolpyruvate [cytosol] => Pyruvate [cytosol] + D-glucose-6-phosphate [cytosol]

27. Cotransport of L-serine and H+ (rxn42988_c)
   2 L-Serine [extracellular] + 2 H+ [extracellular] <=> 2 L-Serine [cytosol] + 2 H+ [cytosol]

28. L-Lysine Transport Out Via Proton Antiport Reversible (rxn05305_c)
   L-Lysine [extracellular] + H+ [extracellular] <=> L-Lysine [cytosol] + H+ [cytosol]

29. Cotransport of L-methionine and H+ (rxn47471_c)
   2 L-Methionine [extracellular] + 2 H+ [extracellular] <=> 2 L-Methionine [cytosol] + 2 H+ [cytosol]

30. Chloride/Proton Antiport (rxn08233_c)
   2 Cl- [extracellular] + H+ [extracellular] <=> H+ [cytosol] + 2 Cl- [cytosol]

31. Aspartate-glutamate transporter (rxn13231_c)
   L-Glutamate [extracellular] + L-Aspartate [extracellular] <=> L-Glutamate [cytosol] + L-Aspartate [cytosol]

32. sodium independent glutamine/arginine exchange (rxn27379_c)
   L-Arginine [extracellular] + L-Glutamine [extracellular] <=> L-Arginine [cytosol] + L-Glutamine [cytosol]

33. Na+/Proline-L Symporter (rxn05221_c)
   L-Proline [extracellular] + Na+ [extracellular] <=> L-Proline [cytosol] + Na+ [cytosol]

34. L-Isoleucine Transport In Via Sodium Symport (rxn05241_c)
   L-Isoleucine [extracellular] + Na+ [extracellular] <=> L-Isoleucine [cytosol] + Na+ [cytosol]

35. Cotransport of L-phenylalanine and H+ (rxn40745_c)
   2 L-Phenylalanine [extracellular] + 2 H+ [extracellular] <=> 2 L-Phenylalanine [cytosol] + 2 H+ [cytosol]

36. Cotransport of L-alanine and H+ (rxn47859_c)
   2 L-Alanine [extracellular] + 2 H+ [extracellular] <=> 2 L-Alanine [cytosol] + 2 H+ [cytosol]

37. Cotransport of L-glycine and H+ (rxn42058_c)
   2 Glycine [extracellular] + 2 H+ [extracellular] <=> 2 Glycine [cytosol] + 2 H+ [cytosol]

38. L-threonine  via sodium symport (periplasm) (rxn09306_c)
   L-Threonine [extracellular] + Na+ [extracellular] <=> L-Threonine [cytosol] + Na+ [cytosol]